Chang2011_MetabolicNetworkReconstruction_ChlamydomonasReinhardtii (WiFuchs/cvmax): N-Glycan biosynthesis
Organism: Chlamydomonas reinhardtii
26 reactions and 17 genes.

1. chitobiosyldiphosphodolichol beta-mannosyltransferase
   PP-Dol(-a1)GlcNAc(4-b1)GlcNAc + GDP-D-mannose => PP-Dol(-a1)GlcNAc(4-b1)GlcNAc(4-b1)Man + GDP + H+  (cytosol)
   Genes: CRv4_Au5.s12.g3402.t1

2. alpha-1,3-mannosyltransferase (doldpglcnacglcnacmanman)
   PP-Dol(-a1)GlcNAc(4-b1)GlcNAc(4-b1)Man + GDP-D-mannose => PP-Dol(-a1)GlcNAc(4-b1)GlcNAc(4-b1)Man(3-a1)Man + GDP + H+  (cytosol)
   Genes: CRv4_Au5.s14.g5384.t1

3. alpha-1,6-mannosyltransferase (doldpglcnacglcnacman(man)man)
   PP-Dol(-a1)GlcNAc(4-b1)GlcNAc(4-b1)Man(3-a1)Man + GDP-D-mannose => PP-Dol(-a1)GlcNAc(4-b1)GlcNAc(4-b1)Man[(6-a1)Man](3-a1)Man + GDP + H+  (cytosol)
   Genes: CRv4_Au5.s14.g5384.t1

4. alpha-1,2-mannosyltransferase (doldpglcnacglcnacman(man)manman)
   PP-Dol(-a1)GlcNAc(4-b1)GlcNAc(4-b1)Man[(6-a1)Man](3-a1)Man + GDP-D-mannose => PP-Dol(-a1)GlcNAc(4-b1)GlcNAc(4-b1)Man[(6-a1)Man](3-a1)Man(2-a1)Man + GDP + H+  (cytosol)
   Genes: CRv4_Au5.s14.g5384.t1

5. alpha-1,2-mannosyltransferase (doldpglcnacglcnacman(man)manmanman)
   PP-Dol(-a1)GlcNAc(4-b1)GlcNAc(4-b1)Man[(6-a1)Man](3-a1)Man(2-a1)Man + GDP-D-mannose => PP-Dol(-a1)GlcNAc(4-b1)GlcNAc(4-b1)Man[(6-a1)Man](3-a1)Man(2-a1)Man(2-a1)Man + GDP + H+  (cytosol)
   Genes: CRv4_Au5.s14.g5384.t1

6. dolichyl-phosphate-mannose-glycolipid alpha-mannosyltransferase (doldpglcnacglcnacman(manman)manmanman)
   PP-Dol(-a1)GlcNAc(4-b1)GlcNAc(4-b1)Man[(6-a1)Man](3-a1)Man(2-a1)Man(2-a1)Man + Dolichyl phosphate D-mannose => PP-Dol(-a1)GlcNAc(4-b1)GlcNAc(4-b1)Man[(6-a1)Man(3-a1)Man](3-a1)Man(2-a1)Man(2-a1)Man + Dolichol phosphate + H+  (cytosol)

7. alpha-1,2-mannosyltransferase (doldpglcnacglcnacman(manmanman)manmanman)
   PP-Dol(-a1)GlcNAc(4-b1)GlcNAc(4-b1)Man[(6-a1)Man(3-a1)Man](3-a1)Man(2-a1)Man(2-a1)Man + Dolichyl phosphate D-mannose => PP-Dol(-a1)GlcNAc(4-b1)GlcNAc(4-b1)Man[(6-a1)Man(3-a1)Man(2-a1)Man](3-a1)Man(2-a1)Man(2-a1)Man + Dolichol phosphate + H+  (cytosol)
   Genes: CRv4_Au5.s14.g5384.t1

8. dolichyl-phosphate-mannose-glycolipid alpha-mannosyltransferase (doldpglcnacglcnacman(man(man)manman)manmanman)
   PP-Dol(-a1)GlcNAc(4-b1)GlcNAc(4-b1)Man[(6-a1)Man(3-a1)Man(2-a1)Man](3-a1)Man(2-a1)Man(2-a1)Man + Dolichyl phosphate D-mannose => PP-Dol(-a1)GlcNAc(4-b1)GlcNAc(4-b1)Man[(6-a1)Man[(6-a1)Man](3-a1)Man(2-a1)Man](3-a1)Man(2-a1)Man(2-a1)Man + Dolichol phosphate + H+  (cytosol)

9. alpha-1,2-mannosyltransferase (doldpglcnacglcnacman(man(manman)manman)manmanman)
   PP-Dol(-a1)GlcNAc(4-b1)GlcNAc(4-b1)Man[(6-a1)Man[(6-a1)Man](3-a1)Man(2-a1)Man](3-a1)Man(2-a1)Man(2-a1)Man + Dolichyl phosphate D-mannose => PP-Dol(-a1)GlcNAc(4-b1)GlcNAc(4-b1)Man[(6-a1)Man[(6-a1)Man(2-a1)Man](3-a1)Man(2-a1)Man](3-a1)Man(2-a1)Man(2-a1)Man + Dolichol phosphate + H+  (cytosol)
   Genes: CRv4_Au5.s14.g5384.t1

10. alpha-1,3-glucosyltransferase (doldpglcnacglcnacman(man(manman)manman)manmanmanglc)
   PP-Dol(-a1)GlcNAc(4-b1)GlcNAc(4-b1)Man[(6-a1)Man[(6-a1)Man(2-a1)Man](3-a1)Man(2-a1)Man](3-a1)Man(2-a1)Man(2-a1)Man + Dolichyl beta-D-glucosyl phosphate => PP-Dol(-a1)GlcNAc(4-b1)GlcNAc(4-b1)Man[(6-a1)Man[(6-a1)Man(2-a1)Man](3-a1)Man(2-a1)Man](3-a1)Man(2-a1)Man(2-a1)Man(3-a1)Glc + Dolichol phosphate + H+  (cytosol)

11. alpha-1,3-glucosyltransferase (doldpglcnacglcnacman(man(manman)manman)manmanmanglcglc)
   PP-Dol(-a1)GlcNAc(4-b1)GlcNAc(4-b1)Man[(6-a1)Man[(6-a1)Man(2-a1)Man](3-a1)Man(2-a1)Man](3-a1)Man(2-a1)Man(2-a1)Man(3-a1)Glc + Dolichyl beta-D-glucosyl phosphate => PP-Dol(-a1)GlcNAc(4-b1)GlcNAc(4-b1)Man[(6-a1)Man[(6-a1)Man(2-a1)Man](3-a1)Man(2-a1)Man](3-a1)Man(2-a1)Man(2-a1)Man(3-a1)Glc(3-a1)Glc + Dolichol phosphate + H+  (cytosol)

12. alpha-1,2-glucosyltransferase (doldpglcnacglcnacman(man(manman)manman)manmanmanglcglcglc)
   PP-Dol(-a1)GlcNAc(4-b1)GlcNAc(4-b1)Man[(6-a1)Man[(6-a1)Man(2-a1)Man](3-a1)Man(2-a1)Man](3-a1)Man(2-a1)Man(2-a1)Man(3-a1)Glc(3-a1)Glc + Dolichyl beta-D-glucosyl phosphate => PP-Dol(-a1)GlcNAc(4-b1)GlcNAc(4-b1)Man[(6-a1)Man[(6-a1)Man(2-a1)Man](3-a1)Man(2-a1)Man](3-a1)Man(2-a1)Man(2-a1)Man(3-a1)Glc(3-a1)Glc(2-a1)Glc + Dolichol phosphate + H+  (cytosol)

13. dolichyl-diphosphooligosaccharide-protein glycotransferase
   protein-linked asparagine residue (N-glycosylation site) + PP-Dol(-a1)GlcNAc(4-b1)GlcNAc(4-b1)Man[(6-a1)Man[(6-a1)Man(2-a1)Man](3-a1)Man(2-a1)Man](3-a1)Man(2-a1)Man(2-a1)Man(3-a1)Glc(3-a1)Glc(2-a1)Glc => Asn(-b1)GlcNAc(4-b1)GlcNAc(4-b1)Man[(6-a1)Man[(6-a1)Man(2-a1)Man](3-a1)Man(2-a1)Man](3-a1)Man(2-a1)Man(2-a1)Man(3-a1)Glc(3-a1)Glc(2-a1)Glc + Dolichyl diphosphate + 3 H+  (cytosol)
   Genes: (CRv4_Au5.s12.g3532.t1 and CRv4_Au5.s8.g14831.t1 and CRv4_Au5.s14.g5343.t1 and CRv4_Au5.s2.g9234.t1) or (CRv4_Au5.s12.g3532.t1 and CRv4_Au5.s8.g14831.t1 and CRv4_Au5.s14.g5343.t1 and CRv4_Au5.s7.g14042.t1)

14. mannosyl-oligosaccharide glucosidase (asnglcnacglcnacman(man(manman)manman)manmanmanglcglc) (glc-A)
   Asn(-b1)GlcNAc(4-b1)GlcNAc(4-b1)Man[(6-a1)Man[(6-a1)Man(2-a1)Man](3-a1)Man(2-a1)Man](3-a1)Man(2-a1)Man(2-a1)Man(3-a1)Glc(3-a1)Glc(2-a1)Glc + H2O => Asn(-b1)GlcNAc(4-b1)GlcNAc(4-b1)Man[(6-a1)Man[(6-a1)Man(2-a1)Man](3-a1)Man(2-a1)Man](3-a1)Man(2-a1)Man(2-a1)Man(3-a1)Glc(3-a1)Glc + alpha-D-glucose  (cytosol)
   Genes: CRv4_Au5.s13.g4660.t1

15. glucan 1,3-alpha-glucosidase (asnglcnacglcnacman(man(manman)manman)manmanmanglc) (glc-A)
   Asn(-b1)GlcNAc(4-b1)GlcNAc(4-b1)Man[(6-a1)Man[(6-a1)Man(2-a1)Man](3-a1)Man(2-a1)Man](3-a1)Man(2-a1)Man(2-a1)Man(3-a1)Glc(3-a1)Glc + H2O => Asn(-b1)GlcNAc(4-b1)GlcNAc(4-b1)Man[(6-a1)Man[(6-a1)Man(2-a1)Man](3-a1)Man(2-a1)Man](3-a1)Man(2-a1)Man(2-a1)Man(3-a1)Glc + alpha-D-glucose  (cytosol)
   Genes: CRv4_Au5.s3.g10955.t1

16. glucan 1,3-alpha-glucosidase (asnglcnacglcnacman(man(manman)manman)manmanman) (glc-A)
   Asn(-b1)GlcNAc(4-b1)GlcNAc(4-b1)Man[(6-a1)Man[(6-a1)Man(2-a1)Man](3-a1)Man(2-a1)Man](3-a1)Man(2-a1)Man(2-a1)Man(3-a1)Glc + H2O => Asn(-b1)GlcNAc(4-b1)GlcNAc(4-b1)Man[(6-a1)Man[(6-a1)Man(2-a1)Man](3-a1)Man(2-a1)Man](3-a1)Man(2-a1)Man(2-a1)Man + alpha-D-glucose  (cytosol)
   Genes: CRv4_Au5.s3.g10955.t1

17. mannosyl-oligosaccharide 1,2-alpha-mannosidase (asnglcnacglcnacman(man(man)man)man)
   Asn(-b1)GlcNAc(4-b1)GlcNAc(4-b1)Man[(6-a1)Man[(6-a1)Man(2-a1)Man](3-a1)Man(2-a1)Man](3-a1)Man(2-a1)Man(2-a1)Man + 4 H2O => Asn(-b1)GlcNAc(4-b1)GlcNAc(4-b1)Man[(6-a1)Man[(6-a1)Man](3-a1)Man](3-a1)Man + 4 D-Mannose  (cytosol)
   Genes: CRv4_Au5.s7.g14169.t1

18. mannosyl-oligosaccharide 1,3-1,6-alpha-mannosidase (asnglcnacglcnacman(man)man)
   Asn(-b1)GlcNAc(4-b1)GlcNAc(4-b1)Man[(6-a1)Man[(6-a1)Man](3-a1)Man](3-a1)Man + 2 H2O => Asn(-b1)GlcNAc(4-b1)GlcNAc(4-b1)Man[(6-a1)Man](3-a1)Man + 2 D-Mannose  (cytosol)
   Genes: CRv4_Au5.s10.g404.t1

19. glucan 1,3-alpha-glucosidase (asnglcnacglcnacman(man(manman)manman)manmanman) (glc-B)
   Asn(-b1)GlcNAc(4-b1)GlcNAc(4-b1)Man[(6-a1)Man[(6-a1)Man(2-a1)Man](3-a1)Man(2-a1)Man](3-a1)Man(2-a1)Man(2-a1)Man(3-a1)Glc + H2O => Asn(-b1)GlcNAc(4-b1)GlcNAc(4-b1)Man[(6-a1)Man[(6-a1)Man(2-a1)Man](3-a1)Man(2-a1)Man](3-a1)Man(2-a1)Man(2-a1)Man + beta-D-glucose  (cytosol)
   Genes: CRv4_Au5.s3.g10955.t1

20. glucan 1,3-alpha-glucosidase (asnglcnacglcnacman(man(manman)manman)manmanmanglc) (glc-B)
   Asn(-b1)GlcNAc(4-b1)GlcNAc(4-b1)Man[(6-a1)Man[(6-a1)Man(2-a1)Man](3-a1)Man(2-a1)Man](3-a1)Man(2-a1)Man(2-a1)Man(3-a1)Glc(3-a1)Glc + H2O => Asn(-b1)GlcNAc(4-b1)GlcNAc(4-b1)Man[(6-a1)Man[(6-a1)Man(2-a1)Man](3-a1)Man(2-a1)Man](3-a1)Man(2-a1)Man(2-a1)Man(3-a1)Glc + beta-D-glucose  (cytosol)
   Genes: CRv4_Au5.s3.g10955.t1

21. mannosyl-oligosaccharide glucosidase (asnglcnacglcnacman(man(manman)manman)manmanmanglcglc) (glc-B)
   Asn(-b1)GlcNAc(4-b1)GlcNAc(4-b1)Man[(6-a1)Man[(6-a1)Man(2-a1)Man](3-a1)Man(2-a1)Man](3-a1)Man(2-a1)Man(2-a1)Man(3-a1)Glc(3-a1)Glc(2-a1)Glc + H2O => Asn(-b1)GlcNAc(4-b1)GlcNAc(4-b1)Man[(6-a1)Man[(6-a1)Man(2-a1)Man](3-a1)Man(2-a1)Man](3-a1)Man(2-a1)Man(2-a1)Man(3-a1)Glc(3-a1)Glc + beta-D-glucose  (cytosol)
   Genes: CRv4_Au5.s13.g4660.t1

22. dolichyl-diphosphate phosphohydrolase, EC 3.6.1.43
   Dolichyl diphosphate + H2O => Dolichol phosphate + H+ + Phosphate  (cytosol)
   Genes: CRv4_Au5.s6.g13302.t1

23. dolichyl-phosphate beta-D-mannosyltransferase
   Dolichol phosphate + GDP-D-mannose => Dolichyl phosphate D-mannose + GDP  (cytosol)
   Genes: CRv4_Au5.s3.g10178.t1

24. UDP-GlcNAc:dolichyl-phosphate N-acetylglucosaminephosphotransferase
   Dolichol phosphate + 2 H+ + UDP-N-acetyl-D-glucosamine => PP-Dol(-a1)GlcNAc + UMP  (cytosol)
   Genes: CRv4_Au5.s16.g6321.t1

25. UDP-GlcNAc:dolichyl-pyrophosphoryl-GlcNAc GlcNAc transferase
   PP-Dol(-a1)GlcNAc + UDP-N-acetyl-D-glucosamine => PP-Dol(-a1)GlcNAc(4-b1)GlcNAc + H+ + UDP  (cytosol)
   Genes: CRv4_Au5.s13.g4777.t1 or CRv4_Au5.s16.g6452.t1

26. dolichyl-phosphate beta-glucosyltransferase, EC 2.4.1.117
   Dolichol phosphate + UDP-glucose => Dolichyl beta-D-glucosyl phosphate + UDP  (cytosol)
   Genes: CRv4_Au5.s16.g6119.t1

Genes: CRv4_Au5.s12.g3402.t1, CRv4_Au5.s12.g3532.t1, CRv4_Au5.s8.g14831.t1, CRv4_Au5.s14.g5343.t1, CRv4_Au5.s2.g9234.t1, CRv4_Au5.s7.g14042.t1, CRv4_Au5.s6.g13302.t1, CRv4_Au5.s3.g10178.t1, CRv4_Au5.s14.g5384.t1, CRv4_Au5.s16.g6321.t1, CRv4_Au5.s13.g4777.t1, CRv4_Au5.s16.g6452.t1, CRv4_Au5.s13.g4660.t1, CRv4_Au5.s3.g10955.t1, CRv4_Au5.s7.g14169.t1, CRv4_Au5.s10.g404.t1, CRv4_Au5.s16.g6119.t1